AGORA2 Bacillus thuringiensis serovar pulsiensis BGSC 4CC1: Pyrimidine synthesis
Organism: Bacillus thuringiensis serovar pulsiensis BGSC 4CC1
21 reactions and 17 genes.

- 2 ATP + L-glutamine + Water + Bicarbonate -> 2 ADP + Carbamoyl phosphate + L-glutamate + 2 proton + hydrogenphosphate in the cytosol. Carbamoyl-Phosphate Synthase (Glutamine-Hydrolysing) (EC 6.3.5.5), encoded by 527028.3.5194_4.peg or 527028.3.5195_1.peg. Rhea 18636; KEGG R00575; MetaNetX MNXR96485.
- L-aspartate + Carbamoyl phosphate -> N-Carbamoyl-L-aspartate + proton + hydrogenphosphate in the cytosol. aspartate carbamoyltransferase (EC 2.1.3.2), encoded by 527028.3.5192_5.peg. Rhea 20016; KEGG R01397; MetaNetX MNXR96080.
- (S)-dihydroorotate + Water <-> N-Carbamoyl-L-aspartate + proton in the cytosol. Dihydroorotase (EC 3.5.2.3), encoded by 527028.3.5193_6.peg. Rhea 24299; KEGG R01993; MetaNetX MNXR97428.
- ATP + L-glutamine + Water + UTP -> ADP + CTP + L-glutamate + 2 proton + hydrogenphosphate in the cytosol. CTP Synthase (Glutamine) (EC 6.3.4.2), encoded by 527028.3.407_19.peg. Rhea 26429; KEGG R00573; MetaNetX MNXR96945.
- Orotate + 5-Phospho-alpha-D-ribose 1-diphosphate -> Orotidine 5-phosphate + Diphosphate in the cytosol. Orotidine-5-phosphate pyrophosphate phosphoribosyltransferase (EC 2.4.2.10), encoded by 527028.3.5199_13.peg. MetaNetX MNXR69599.
- proton + Orotidine 5-phosphate -> Carbon dioxide + UMP in the cytosol. Orotidine-5-Phosphate Decarboxylase (EC 4.1.1.23), encoded by 527028.3.5198_14.peg. Rhea 11599; KEGG R00965; MetaNetX MNXR102190.
- ATP + Uridine -> ADP + proton + UMP in the cytosol. Uridine Kinase (ATP:Uridine) (EC 2.7.1.213, 2.7.1.48), encoded by BTHUR0012_RS21645 or (BTHUR0012_RS14390 or BTHUR0012_RS14655). KEGG R00964; MetaNetX MNXR105162.
- Cytidine + dCTP -> CMP + dCDP + proton in the cytosol. cytidine kinase (dCTP:Cytidine) (EC 2.7.1.48), encoded by BTHUR0012_RS21645. MetaNetX MNXR73903.
- Cytidine + dUTP -> CMP + dUDP + proton in the cytosol. cytidine kinase (dUTP:Cytidine) (EC 2.7.1.48), encoded by BTHUR0012_RS21645. MetaNetX MNXR73904.
- Cytidine + dATP -> CMP + dADP + proton in the cytosol. cytidine kinase (dATP:Cytidine) (EC 2.7.1.48), encoded by BTHUR0012_RS21645. MetaNetX MNXR59265.
- Cytidine + dGTP -> CMP + dGDP + proton in the cytosol. cytidine kinase (dGTP:Cytidine) (EC 2.7.1.48), encoded by BTHUR0012_RS21645. MetaNetX MNXR73843.
- Cytidine + dTTP -> CMP + dTDP + proton in the cytosol. cytidine kinase (dTTP:Cytidine) (EC 2.7.1.48), encoded by BTHUR0012_RS21645. MetaNetX MNXR73844.
- GTP + Uridine -> GDP + proton + UMP in the cytosol. uridine kinase (GTP:Uridine) (EC 2.7.1.48), encoded by BTHUR0012_RS21645 or (BTHUR0012_RS14390 or BTHUR0012_RS14655). KEGG R00968; MetaNetX MNXR105163.
- ITP(3-) + Uridine -> proton + IDP(3-) + UMP in the cytosol. uridine kinase (ITP:Uridine) (EC 2.7.1.48), encoded by BTHUR0012_RS21645 or (BTHUR0012_RS14655 or BTHUR0012_RS14390). KEGG R00970; MetaNetX MNXR105164.
- Uridine + UTP -> proton + UDP + UMP in the cytosol. uridine kinase (UTP:Uridine) (EC 2.7.1.48), encoded by BTHUR0012_RS21645. MetaNetX MNXR73712.
- dCTP + Uridine -> dCDP + proton + UMP in the cytosol. uridine kinase (dCTP:Uridine) (EC 2.7.1.48), encoded by BTHUR0012_RS21645. MetaNetX MNXR73895.
- dUTP + Uridine -> dUDP + proton + UMP in the cytosol. uridine kinase (dUTP:Uridine) (EC 2.7.1.48), encoded by BTHUR0012_RS21645. MetaNetX MNXR73896.
- dATP + Uridine -> dADP + proton + UMP in the cytosol. uridine kinase (dATP:Uridine) (EC 2.7.1.48), encoded by BTHUR0012_RS21645. MetaNetX MNXR59266.
- dGTP + Uridine -> dGDP + proton + UMP in the cytosol. uridine kinase (dGTP:Uridine) (EC 2.7.1.48), encoded by BTHUR0012_RS21645. MetaNetX MNXR73814.
- dTTP + Uridine -> dTDP + proton + UMP in the cytosol. uridine kinase (dTTP:Uridine) (EC 2.7.1.48), encoded by BTHUR0012_RS21645. MetaNetX MNXR73845.
- alpha-D-Ribose 5-phosphate + uracil <-> Water + Pseudouridine 5-phosphate in the cytosol. yUMP synthetase (EC 4.2.1.70), encoded by ((BTHUR0012_RS00680 or BTHUR0012_RS22820 or BTHUR0012_RS02285) and BTHUR0012_RS19555) or unknown genes and BTHUR0012_RS07255 and BTHUR0012_RS19135 and BTHUR0012_RS23335 and unknown gene). MetaNetX MNXR70083.

Genes: 527028.3.5192_5.peg, 527028.3.5194_4.peg, 527028.3.5195_1.peg, 527028.3.407_19.peg, 527028.3.5193_6.peg, 527028.3.5198_14.peg, 527028.3.5199_13.peg, BTHUR0012_RS21645, BTHUR0012_RS14390, BTHUR0012_RS14655, BTHUR0012_RS00680, BTHUR0012_RS22820, BTHUR0012_RS02285, BTHUR0012_RS19555, BTHUR0012_RS07255, BTHUR0012_RS19135, BTHUR0012_RS23335